Transport, periplasmatic in Salmonella enterica subsp enterica serovar Enteritidis str 77 1427 (part 2 of 2)
Subsystem of AGORA2 Salmonella enterica subsp enterica serovar Enteritidis str 77 1427, a genome-scale metabolic model of Salmonella enterica subsp enterica serovar Enteritidis str 77 1427, version 2.01. It holds 406 reactions.

200. Gly-Cys diffusion extracellular to periplasm (GLYCYStex)
   Gly-Cys [extracellular space] ⇌ Gly-Cys [periplasm]

201. Gly-Cys ABC transporter, periplasmatic (GLYCYSabcpp)
   ATP [cytosol] + Gly-Cys [periplasm] + H2O [cytosol] → ADP [cytosol] + Gly-Cys [cytosol] + H+ [cytosol] + phosphate [cytosol]

202. Glycerol diffusion extracellular to periplasm (GLYCtex)
   Glycerol [extracellular space] ⇌ Glycerol [periplasm]

203. Glycerol Transport via Channel, periplasmatic (GLYCtpp)
   Glycerol [cytosol] ⇌ Glycerol [periplasm]

204. Glycyl-L-glutamine diffusion extracellular to periplasm (GLYGLNtex)
   Glycyl-L-glutamine [extracellular space] ⇌ Glycyl-L-glutamine [periplasm]

205. Glycyl-L-glutamine transport via ABC system, periplasmatic (GLYGLNabcpp)
   ATP [cytosol] + Glycyl-L-glutamine [periplasm] + H2O [cytosol] → ADP [cytosol] + Glycyl-L-glutamine [cytosol] + H+ [cytosol] + phosphate [cytosol]

206. Glycyl-L-glutamate diffusion extracellular to periplasm (GLYGLUtex)
   Glycyl-L-glutamate [extracellular space] ⇌ Glycyl-L-glutamate [periplasm]

207. Glycyl-L-glutamate transport via ABC system, periplasmatic (GLYGLUabcpp)
   ATP [cytosol] + Glycyl-L-glutamate [periplasm] + H2O [cytosol] → ADP [cytosol] + Glycyl-L-glutamate [cytosol] + H+ [cytosol] + phosphate [cytosol]

208. Glycylleucine diffusion extracellular to periplasm (GLYLEUtex)
   Glycylleucine [extracellular space] ⇌ Glycylleucine [periplasm]

209. Transport of Glycylleucine by the Apical Pept1 Amino Acid Transporters, periplasmatic (GLYLEUPEPT1tcpp)
   Glycylleucine [periplasm] + H+ [periplasm] → Glycylleucine [cytosol] + H+ [cytosol]

210. Glycyl-L-methionine diffusion extracellular to periplasm (GLYMETtex)
   Glycyl-L-methionine [extracellular space] ⇌ Glycyl-L-methionine [periplasm]

211. Glycyl-L-methionine transport via ABC system, periplasmatic (GLYMETabcpp)
   ATP [cytosol] + Glycyl-L-methionine [periplasm] + H2O [cytosol] → ADP [cytosol] + Glycyl-L-methionine [cytosol] + H+ [cytosol] + phosphate [cytosol]

212. Glycylphenylalanine diffusion extracellular to periplasm (GLYPHEtex)
   Glycylphenylalanine [extracellular space] ⇌ Glycylphenylalanine [periplasm]

213. Glycyl-L-phenylalanine transport via ABC system, periplasmatic (GLYPHEabcpp)
   ATP [cytosol] + Glycylphenylalanine [periplasm] + H2O [cytosol] → ADP [cytosol] + Glycylphenylalanine [cytosol] + H+ [cytosol] + phosphate [cytosol]

214. Glycylproline diffusion extracellular to periplasm (GLYPROtex)
   Glycylproline [extracellular space] ⇌ Glycylproline [periplasm]

215. Glycyl-L-proline transport via ABC system, periplasmatic (GLYPROabcpp)
   ATP [cytosol] + Glycylproline [periplasm] + H2O [cytosol] → ADP [cytosol] + Glycylproline [cytosol] + H+ [cytosol] + phosphate [cytosol]

216. Glycyl-L-tyrosine diffusion extracellular to periplasm (GLYTYRtex)
   Glycyl-L-tyrosine [extracellular space] ⇌ Glycyl-L-tyrosine [periplasm]

217. Glycyl-L-tyrosine transport via ABC system, periplasmatic (GLYTYRabcpp)
   ATP [cytosol] + Glycyl-L-tyrosine [periplasm] + H2O [cytosol] → ADP [cytosol] + Glycyl-L-tyrosine [cytosol] + H+ [cytosol] + phosphate [cytosol]

218. Glycine diffusion extracellular to periplasm (GLYtex)
   Glycine [extracellular space] ⇌ Glycine [periplasm]

219. Glycine Reversible Transport via Proton Symport, periplasmatic (GLYt2rpp)
   Glycine [periplasm] + H+ [periplasm] ⇌ Glycine [cytosol] + H+ [cytosol]

220. Water diffusion extracellular to periplasm (H2Otex)
   H2O [extracellular space] ⇌ H2O [periplasm]

221. H2O Transport via Diffusion, periplasmatic (H2Otpp)
   H2O [periplasm] ⇌ H2O [cytosol]

222. Hydrogen sulfide diffusion extracellular to periplasm (H2Stex)
   Hydrogen sulfide [extracellular space] ⇌ Hydrogen sulfide [periplasm]

223. h2s transport (diffusion), periplasmatic (H2Stpp)
   Hydrogen sulfide [periplasm] ⇌ Hydrogen sulfide [cytosol]

224. Hexadecanoate (n-C16:0) diffusion extracellular to periplasm (HDCAtex)
   Hexadecanoate (n-C16:0) [extracellular space] ⇌ Hexadecanoate (n-C16:0) [periplasm]

225. Hexadecanoate transport via proton symport, periplasmatic (HDCAt2pp)
   H+ [periplasm] + Hexadecanoate (n-C16:0) [periplasm] → H+ [cytosol] + Hexadecanoate (n-C16:0) [cytosol]

226. Mercury (Hg+2) ABC transporter, periplasmatic (HG2abcpp)
   ATP [cytosol] + H2O [cytosol] + Hg2+ [cytosol] → ADP [cytosol] + H+ [cytosol] + Hg2+ [periplasm] + phosphate [cytosol]

227. Hg2+ diffusion extracellular to periplasm (HG2tex)
   Hg2+ [extracellular space] ⇌ Hg2+ [periplasm]

228. L-histidine diffusion extracellular to periplasm (HIS_Ltex)
   L-histidine [extracellular space] ⇌ L-histidine [periplasm]

229. Transport of L-Histidine by Y+ Transporter, periplasmatic (HISCAT1pp)
   L-histidine [cytosol] ⇌ L-histidine [periplasm]

230. L-histidine transport via ABC system, periplasmatic (HISabcpp), EC 3.6.3.21
   ATP [cytosol] + H2O [cytosol] + L-histidine [periplasm] → ADP [cytosol] + H+ [cytosol] + L-histidine [cytosol] + phosphate [cytosol]

231. L histidine transport in via proton symport, periplasmatic (HISt2pp)
   H+ [periplasm] + L-histidine [periplasm] → H+ [cytosol] + L-histidine [cytosol]

232. Hypoxanthine diffusion extracellular to periplasm (HXANtex)
   Hypoxanthine [extracellular space] ⇌ Hypoxanthine [periplasm]

233. Hypoxanthine Transport, periplasmatic (HYXNtpp)
   Hypoxanthine [periplasm] ⇌ Hypoxanthine [cytosol]

234. proton diffusion extracellular to periplasm (Htex)
   H+ [extracellular space] ⇌ H+ [periplasm]

235. L-Idonate diffusion extracellular to periplasm (IDON_Ltex)
   L-Idonate [extracellular space] ⇌ L-Idonate [periplasm]

236. L-idonate transport via proton symport, reversible, periplasmatic (IDONt2rpp), EC 3.6.3
   H+ [periplasm] + L-Idonate [periplasm] ⇌ H+ [cytosol] + L-Idonate [cytosol]

237. L-isoleucine diffusion extracellular to periplasm (ILE_Ltex)
   L-isoleucine [extracellular space] ⇌ L-isoleucine [periplasm]

238. L-isoleucine transport via ABC system, periplasmatic (ILEabcpp)
   ATP [cytosol] + H2O [cytosol] + L-isoleucine [periplasm] → ADP [cytosol] + H+ [cytosol] + L-isoleucine [cytosol] + phosphate [cytosol]

239. L-isoleucine reversible transport via proton symport, periplasmatic (ILEt2rpp)
   H+ [periplasm] + L-isoleucine [periplasm] ⇌ H+ [cytosol] + L-isoleucine [cytosol]

240. Isoniazid diffusion extracellular to periplasm (ISNZDtex)
   Isoniazid [extracellular space] ⇌ Isoniazid [periplasm]

241. Isoniazid permease, periplasmatic (ISNZDppp)
   Isoniazid [periplasm] ⇌ Isoniazid [cytosol]

242. potassium diffusion extracellular to periplasm (Ktex)
   potassium [extracellular space] ⇌ potassium [periplasm]

243. potassium transport via uniport reversible (facilitated diffusion), periplasmatic (Kt1rpp)
   potassium [periplasm] ⇌ potassium [cytosol]

244. potassium proton antiporter irreversible, periplasmatic (Kt3pp)
   H+ [periplasm] + potassium [cytosol] → H+ [cytosol] + potassium [periplasm]

245. D-lactate diffusion extracellular to periplasm (LAC_Dtex)
   D-lactate [extracellular space] ⇌ D-lactate [periplasm]

246. D-Lactate Transport via Proton Symport, periplasmatic (D_LACt2pp)
   H+ [periplasm] + D-lactate [periplasm] ⇌ H+ [cytosol] + D-lactate [cytosol]

247. L-lactate diffusion extracellular to periplasm (LAC_Ltex)
   L-lactate [extracellular space] ⇌ L-lactate [periplasm]

248. L-Lactate Reversible Transport via Proton Symport, periplasmatic (L_LACt2rpp)
   H+ [periplasm] + L-lactate [periplasm] ⇌ H+ [cytosol] + L-lactate [cytosol]

249. L-leucine diffusion extracellular to periplasm (LEU_Ltex)
   L-leucine [extracellular space] ⇌ L-leucine [periplasm]

250. L-leucine transport via ABC system, periplasmatic (LEUabcpp)
   ATP [cytosol] + H2O [cytosol] + L-leucine [periplasm] → ADP [cytosol] + H+ [cytosol] + L-leucine [cytosol] + phosphate [cytosol]

251. L-leucine reversible transport via proton symport, periplasmatic (LEUt2rpp)
   H+ [periplasm] + L-leucine [periplasm] ⇌ H+ [cytosol] + L-leucine [cytosol]

252. Maltohexaose diffusion extracellular to periplasm (MALTHXtex)
   Maltohexaose [extracellular space] ⇌ Maltohexaose [periplasm]

253. maltohexaose transport via ABC system, periplasmatic (MALTHXabcpp)
   ATP [cytosol] + H2O [cytosol] + Maltohexaose [periplasm] → ADP [cytosol] + H+ [cytosol] + Maltohexaose [cytosol] + phosphate [cytosol]

254. maltotriose diffusion extracellular to periplasm (MALTTRtex)
   maltotriose [extracellular space] ⇌ maltotriose [periplasm]

255. Maltotriose transport via ABC system, periplasmatic (MALTTRabcpp), EC 3.6.3
   ATP [cytosol] + H2O [cytosol] + maltotriose [periplasm] → ADP [cytosol] + H+ [cytosol] + maltotriose [cytosol] + phosphate [cytosol]

256. Maltose diffusion extracellular to periplasm (MALTtex)
   Maltose [extracellular space] ⇌ Maltose [periplasm]

257. maltose transport via ABC system, periplasmatic (MALTabcpp), EC 3.6.3.19
   ATP [cytosol] + H2O [cytosol] + Maltose [periplasm] → ADP [cytosol] + H+ [cytosol] + Maltose [cytosol] + phosphate [cytosol]

258. maltose transport via PEP:Pyr PTS, periplasmatic (MALTptspp)
   Maltose [periplasm] + Phosphoenolpyruvate [cytosol] → Maltose 6-phosphate [cytosol] + Pyruvate [cytosol]

259. (S)-malate(2-) diffusion extracellular to periplasm (MAL_Ltex)
   L-malate [extracellular space] ⇌ L-malate [periplasm]

260. na1[c]/malate symporter, periplasmatic (MALNAtpp)
   L-malate [periplasm] + Sodium [periplasm] ⇌ L-malate [cytosol] + Sodium [cytosol]

261. L-malate reversible transport via proton symport, periplasmatic (MALt2rpp)
   H+ [periplasm] + L-malate [periplasm] ⇌ H+ [cytosol] + L-malate [cytosol]

262. Malate transport via proton symport (2 H), periplasmatic (MALt2_2pp)
   2 H+ [periplasm] + L-malate [periplasm] → 2 H+ [cytosol] + L-malate [cytosol]

263. D-Mannose 6-phosphate diffusion extracellular to periplasm (MAN6Ptex)
   D-Mannose 6-phosphate [extracellular space] ⇌ D-Mannose 6-phosphate [periplasm]

264. Mannose-6-phosphate transport via phosphate antiport, periplasmatic (MAN6Pt6_2pp)
   D-Mannose 6-phosphate [periplasm] + 2 phosphate [cytosol] → D-Mannose 6-phosphate [cytosol] + 2 phosphate [periplasm]

265. mannotriose (beta-1,4) diffusion extracellular to periplasm (MANTRtex)
   mannotriose (beta-1,4) [extracellular space] ⇌ mannotriose (beta-1,4) [periplasm]

266. mannotriose transport via ABC transporter, periplasmatic (MANTRabcpp)
   ATP [cytosol] + H2O [cytosol] + mannotriose (beta-1,4) [periplasm] → ADP [cytosol] + H+ [cytosol] + mannotriose (beta-1,4) [cytosol] + phosphate [cytosol]

267. D-Mannose diffusion extracellular to periplasm (MANtex)
   D-Mannose [extracellular space] ⇌ D-Mannose [periplasm]

268. mannose transport via ABC transporter, periplasmatic (MANabcpp)
   ATP [cytosol] + H2O [cytosol] + D-Mannose [periplasm] → ADP [cytosol] + H+ [cytosol] + D-Mannose [cytosol] + phosphate [cytosol]

269. D-mannose transport via PEP:Pyr PTS, periplasmatic (MANptspp)
   D-Mannose [periplasm] + Phosphoenolpyruvate [cytosol] → D-Mannose 6-phosphate [cytosol] + Pyruvate [cytosol]

270. Melibiose diffusion extracellular to periplasm (MELIBtex)
   Melibiose [extracellular space] ⇌ Melibiose [periplasm]

271. melibiose transport via ABC system (import), periplasmatic (MELIBabcpp)
   ATP [cytosol] + H2O [cytosol] + Melibiose [periplasm] → ADP [cytosol] + H+ [cytosol] + Melibiose [cytosol] + phosphate [cytosol]

272. Melibiose transport in via symport, reversible, periplasmatic (MELIBt2rpp)
   H+ [periplasm] + Melibiose [periplasm] ⇌ H+ [cytosol] + Melibiose [cytosol]

273. methanol diffusion extracellular to periplasm (MEOHtex)
   methanol [extracellular space] ⇌ methanol [periplasm]

274. Methanol Diffusion, periplasmatic (MEOHt2pp)
   methanol [periplasm] ⇌ methanol [cytosol]

275. L-methionyl-L-alanine diffusion extracellular to periplasm (METALAtex)
   L-methionyl-L-alanine [extracellular space] ⇌ L-methionyl-L-alanine [periplasm]

276. L-methionyl-L-alanine transport via ABC system, periplasmatic (METALAabcpp)
   ATP [cytosol] + H2O [cytosol] + L-methionyl-L-alanine [periplasm] → ADP [cytosol] + H+ [cytosol] + L-methionyl-L-alanine [cytosol] + phosphate [cytosol]

277. L-methionine-R-sulfoxide diffusion extracellular to periplasm (METSOX_R_Ltex)
   L-methionine-R-sulfoxide [extracellular space] ⇌ L-methionine-R-sulfoxide [periplasm]

278. L-methionine R-oxide transport via ABC system, periplasmatic (METSOX2abcpp)
   ATP [cytosol] + H2O [cytosol] + L-methionine-R-sulfoxide [periplasm] → ADP [cytosol] + H+ [cytosol] + L-methionine-R-sulfoxide [cytosol] + phosphate [cytosol]

279. L-Methionine Sulfoxide diffusion extracellular to periplasm (METSOX_S_Ltex)
   L-Methionine Sulfoxide [extracellular space] ⇌ L-Methionine Sulfoxide [periplasm]

280. L-methionine S-oxide transport via ABC system, periplasmatic (METSOX1abcpp)
   ATP [cytosol] + H2O [cytosol] + L-Methionine Sulfoxide [periplasm] → ADP [cytosol] + H+ [cytosol] + L-Methionine Sulfoxide [cytosol] + phosphate [cytosol]

281. D-Methionine diffusion extracellular to periplasm (MET_Dtex)
   D-Methionine [extracellular space] ⇌ D-Methionine [periplasm]

282. D-methionine transport via ABC system, periplasmatic (METDabcpp)
   ATP [cytosol] + H2O [cytosol] + D-Methionine [periplasm] → ADP [cytosol] + H+ [cytosol] + D-Methionine [cytosol] + phosphate [cytosol]

283. L-methionine diffusion extracellular to periplasm (MET_Ltex)
   L-methionine [extracellular space] ⇌ L-methionine [periplasm]

284. L-methionine transport via ABC system, periplasmatic (METabcpp)
   ATP [cytosol] + H2O [cytosol] + L-methionine [periplasm] → ADP [cytosol] + H+ [cytosol] + L-methionine [cytosol] + phosphate [cytosol]

285. magnesium diffusion extracellular to periplasm (MG2tex)
   magnesium [extracellular space] ⇌ magnesium [periplasm]

286. magnesium transport via ABC system, periplasmatic (MG2abcpp)
   ATP [cytosol] + H2O [cytosol] + magnesium [periplasm] → ADP [cytosol] + H+ [cytosol] + magnesium [cytosol] + phosphate [cytosol]

287. magnesium transport in/out via permease (no H+), periplasmatic (MGt5pp)
   magnesium [cytosol] ⇌ magnesium [periplasm]

288. Menaquinone Secretion/ Uptake (Menaquinone 8), periplasmatic (MK8tpp)
   Menaquinone 8 [cytosol] ⇌ Menaquinone 8 [periplasm]

289. Menaquinone 8 diffusion extracellular to periplasm (MQN8tex)
   Menaquinone 8 [extracellular space] ⇌ Menaquinone 8 [periplasm]

290. Mn2+ diffusion extracellular to periplasm (MN2tex)
   Mn2+ [extracellular space] ⇌ Mn2+ [periplasm]

291. manganese transport via ABC system, periplasmatic (MNabcpp)
   ATP [cytosol] + H2O [cytosol] + Mn2+ [periplasm] → ADP [cytosol] + H+ [cytosol] + Mn2+ [cytosol] + phosphate [cytosol]

292. manganese transport in via proton symport, periplasmatic (MNt2pp)
   H+ [periplasm] + Mn2+ [periplasm] → H+ [cytosol] + Mn2+ [cytosol]

293. D-Mannitol diffusion extracellular to periplasm (MNLtex)
   D-Mannitol [extracellular space] ⇌ D-Mannitol [periplasm]

294. mannitol transport via PEP:Pyr PTS, periplasmatic (MNLptspp)
   D-Mannitol [periplasm] + Phosphoenolpyruvate [cytosol] → D-Mannitol 1-phosphate [cytosol] + Pyruvate [cytosol]

295. Sodium diffusion extracellular to periplasm (NA1tex)
   Sodium [extracellular space] ⇌ Sodium [periplasm]

296. sodium transport out via proton antiport, periplasmatic (NAt3pp)
   H+ [periplasm] + Sodium [cytosol] → H+ [cytosol] + Sodium [periplasm]

297. Nitrosochloramphenicol diffusion extracellular to periplasm (NCHLPHNCLtex)
   Nitrosochloramphenicol [extracellular space] ⇌ Nitrosochloramphenicol [periplasm]

298. Transport of Ammonium ion, periplasmatic (NH4tbpp)
   Ammonium [periplasm] ⇌ Ammonium [cytosol]

299. Ammonium diffusion extracellular to periplasm (NH4tex)
   Ammonium [extracellular space] ⇌ Ammonium [periplasm]

300. nickel diffusion extracellular to periplasm (NI2tex)
   nickel [extracellular space] ⇌ nickel [periplasm]

301. nickel transport via ABC system, periplasmatic (NIabcpp)
   ATP [cytosol] + H2O [cytosol] + nickel [periplasm] → ADP [cytosol] + H+ [cytosol] + nickel [cytosol] + phosphate [cytosol]

302. NMN diffusion extracellular to periplasm (NMNtex)
   NMN [extracellular space] ⇌ NMN [periplasm]

303. NMN permease, periplasmatic (NMNPpp)
   NMN [periplasm] → NMN [cytosol]

304. Nitrite diffusion extracellular to periplasm (NO2tex)
   Nitrite [extracellular space] ⇌ Nitrite [periplasm]

305. nitrite transport in via proton symport, irreversible, periplasmatic (NO2t2pp)
   H+ [periplasm] + Nitrite [periplasm] → H+ [cytosol] + Nitrite [cytosol]

306. nitrate transport in via nitrite antiport, periplasmatic (NO3t7pp)
   Nitrite [cytosol] + Nitrate [periplasm] → Nitrite [periplasm] + Nitrate [cytosol]

307. Nitrate diffusion extracellular to periplasm (NO3tex)
   Nitrate [extracellular space] ⇌ Nitrate [periplasm]

308. nitrate transport in via proton symport, periplasmatic (NO3t2pp)
   H+ [periplasm] + Nitrate [periplasm] → H+ [cytosol] + Nitrate [cytosol]

309. Nitrazepam, Benzalin, Neozepam diffusion extracellular to periplasm (NZPtex)
   Nitrazepam, Benzalin, Neozepam [extracellular space] ⇌ Nitrazepam, Benzalin, Neozepam [periplasm]

310. O2 transport in via diffusion, periplasmatic (O2t5ipp)
   O2 [periplasm] → O2 [cytosol]

311. O2 diffusion extracellular to periplasm (O2tex)
   O2 [extracellular space] ⇌ O2 [periplasm]

312. Oxaloacetate diffusion extracellular to periplasm (OAAtex), EC 5.3.2.2
   Oxaloacetate [extracellular space] ⇌ Oxaloacetate [periplasm]

313. Oxaloacetate transport in via proton symport reversible, periplasmatic (OAAt2rpp)
   H+ [periplasm] + Oxaloacetate [periplasm] ⇌ H+ [cytosol] + Oxaloacetate [cytosol]

314. octadecanoate (n-C18:0) diffusion extracellular to periplasm (OCDCAtex)
   octadecanoate (n-C18:0) [extracellular space] ⇌ octadecanoate (n-C18:0) [periplasm]

315. Octadecanoate transport via proton symport, periplasmatic (OCDCAt2pp)
   H+ [periplasm] + octadecanoate (n-C18:0) [periplasm] → H+ [cytosol] + octadecanoate (n-C18:0) [cytosol]

316. Oxalate secretion by diffusion, periplasmatic (OXAtepp)
   oxalate(2-) [cytosol] → oxalate(2-) [periplasm]

317. oxalate(2-) diffusion extracellular to periplasm (OXAtex)
   oxalate(2-) [extracellular space] ⇌ oxalate(2-) [periplasm]

318. Lead diffusion extracellular to periplasm (PBtex)
   Lead [extracellular space] ⇌ Lead [periplasm]

319. Lead (Pb+2) ABC transporter, periplasmatic (PBtpp)
   ATP [cytosol] + H2O [cytosol] + Lead [cytosol] → ADP [cytosol] + H+ [cytosol] + Lead [periplasm] + phosphate [cytosol]

320. p-Cresol diffusion extracellular to periplasm (PCRESOLtex)
   p-Cresol [extracellular space] ⇌ p-Cresol [periplasm]

321. p-cresol transport via proton symport, periplasmatic (PCRESOLt2rpp)
   H+ [periplasm] + p-Cresol [periplasm] ⇌ H+ [cytosol] + p-Cresol [cytosol]

322. Protoheme diffusion extracellular to periplasm (PHEMEtex)
   Protoheme [extracellular space] ⇌ Protoheme [periplasm]

323. Heme transport via ABC system, periplasmatic (HEMEtipp)
   ATP [cytosol] + H2O [cytosol] + Protoheme [periplasm] → ADP [cytosol] + H+ [cytosol] + Protoheme [cytosol] + phosphate [cytosol]

324. L-phenylalanine diffusion extracellular to periplasm (PHE_Ltex)
   L-phenylalanine [extracellular space] ⇌ L-phenylalanine [periplasm]

325. L-phenylalanine transport via proton symport, periplasmatic (PHEt2pp)
   H+ [periplasm] + L-phenylalanine [periplasm] → H+ [cytosol] + L-phenylalanine [cytosol]

326. Transport of L-Phenylalanine  via Diffusion, periplasmatic (PHEtecpp)
   L-phenylalanine [periplasm] ⇌ L-phenylalanine [cytosol]

327. Pimelate diffusion extracellular to periplasm (PIMEtex)
   Pimelate [extracellular space] ⇌ Pimelate [periplasm]

328. pimelate transport via diffusion, reversible, periplasmatic (PIMEtrpp)
   Pimelate [periplasm] ⇌ Pimelate [cytosol]

329. phosphate transport via ABC system, periplasmatic (PIabcpp)
   ATP [cytosol] + H2O [cytosol] + phosphate [periplasm] → ADP [cytosol] + H+ [cytosol] + 2 phosphate [cytosol]

330. PIt6b irreversible, periplasmatic (PIt6bipp)
   H+ [periplasm] + phosphate [periplasm] → H+ [cytosol] + phosphate [cytosol]

331. PIt7ir, periplasmatic (PIt7irpp)
   3 Sodium [periplasm] + phosphate [periplasm] → 3 Sodium [cytosol] + phosphate [cytosol]

332. hydrogenphosphate diffusion extracellular to periplasm (PItex)
   phosphate [extracellular space] ⇌ phosphate [periplasm]

333. (R)-Pantothenate diffusion extracellular to periplasm (PNTO_Rtex)
   (R)-Pantothenate [extracellular space] ⇌ (R)-Pantothenate [periplasm]

334. Pantothenate sodium symporter, periplasmatic (PNTOt4pp)
   Sodium [periplasm] + (R)-Pantothenate [periplasm] → Sodium [cytosol] + (R)-Pantothenate [cytosol]

335. Propionate transport via proton symport reversible, periplasmatic (PPAt2rpp)
   H+ [cytosol] + Propionate [cytosol] ⇌ H+ [periplasm] + Propionate [periplasm]

336. propionate diffusion extracellular to periplasm (PPAtex)
   Propionate [extracellular space] ⇌ Propionate [periplasm]

337. Diphosphate export via proton symport, periplasmatic (PPIt2epp)
   H+ [cytosol] + Diphosphate [cytosol] → H+ [periplasm] + Diphosphate [periplasm]

338. Diphosphate diffusion extracellular to periplasm (PPItex)
   Diphosphate [extracellular space] ⇌ Diphosphate [periplasm]

339. Phenylpropanoate diffusion extracellular to periplasm (PPPNtex)
   Phenylpropanoate [extracellular space] ⇌ Phenylpropanoate [periplasm]

340. 3-phenylpropionate transport via proton symport, reversible, periplasmatic (PPPNt2rpp)
   H+ [periplasm] + Phenylpropanoate [periplasm] ⇌ H+ [cytosol] + Phenylpropanoate [cytosol]

341. L-proline diffusion extracellular to periplasm (PRO_Ltex)
   L-proline [extracellular space] ⇌ L-proline [periplasm]

342. Transport of Proline via Pat4, periplasmatic (PROPAT4tepp)
   L-proline [periplasm] ⇌ L-proline [cytosol]

343. L-proline transport via ABC system, periplasmatic (PROabcpp)
   ATP [cytosol] + H2O [cytosol] + L-proline [periplasm] → ADP [cytosol] + H+ [cytosol] + phosphate [cytosol] + L-proline [cytosol]

344. L proline transport in via proton symport, periplasmatic (PROt2pp)
   H+ [periplasm] + L-proline [periplasm] → H+ [cytosol] + L-proline [cytosol]

345. Na+/Proline-L Symporter, periplasmatic (PROt4pp)
   Sodium [periplasm] + L-proline [periplasm] → Sodium [cytosol] + L-proline [cytosol]

346. Putrescine diffusion extracellular to periplasm (PTRCtex)
   Putrescine [extracellular space] ⇌ Putrescine [periplasm]

347. Putrescine-ABC transport, periplasmatic (PTRCabcpp), EC 3.6.3.31
   ATP [cytosol] + H2O [cytosol] + Putrescine [periplasm] → ADP [cytosol] + H+ [cytosol] + phosphate [cytosol] + Putrescine [cytosol]

348. putrescine transport in via proton symport, periplasmatic (PTRCt2pp)
   H+ [periplasm] + Putrescine [periplasm] → H+ [cytosol] + Putrescine [cytosol]

349. pyruvate diffusion extracellular to periplasm (PYRtex)
   Pyruvate [extracellular space] ⇌ Pyruvate [periplasm]

350. Riboflavin diffusion extracellular to periplasm (RIBFLVtex)
   Riboflavin [extracellular space] ⇌ Riboflavin [periplasm]

351. riboflavin transport in via proton symport reversible, periplasmatic (RIBFLVt2rpp)
   H+ [periplasm] + Riboflavin [periplasm] ⇌ H+ [cytosol] + Riboflavin [cytosol]

352. D-ribose diffusion extracellular to periplasm (RIB_Dtex)
   D-ribose [extracellular space] ⇌ D-ribose [periplasm]

353. D-ribose transport via ABC system, periplasmatic (RIBabcpp), EC 3.6.3.17
   ATP [cytosol] + H2O [cytosol] + D-ribose [periplasm] → ADP [cytosol] + H+ [cytosol] + phosphate [cytosol] + D-ribose [cytosol]

354. D-ribose transport out via ABC system, periplasmatic (RIBABCtepp)
   ATP [cytosol] + H2O [cytosol] + D-ribose [cytosol] → ADP [cytosol] + H+ [cytosol] + phosphate [cytosol] + D-ribose [periplasm]

355. L-Rhamnose diffusion extracellular to periplasm (RMNtex)
   L-Rhamnose [extracellular space] ⇌ L-Rhamnose [periplasm]

356. L-rhamnose transport via proton symport, periplasmatic (RMNt2pp)
   H+ [periplasm] + L-Rhamnose [periplasm] ⇌ H+ [cytosol] + L-Rhamnose [cytosol]

357. Salicin diffusion extracellular to periplasm (SALCNtex)
   Salicin [extracellular space] ⇌ Salicin [periplasm]

358. salicin transport via PEP:Pyr PTS, periplasmatic (SALCptspp)
   Phosphoenolpyruvate [cytosol] + Salicin [periplasm] → Pyruvate [cytosol] + Salicin 6-phosphate [cytosol]

359. D-glucitol diffusion extracellular to periplasm (SBT_Dtex)
   D-glucitol [extracellular space] ⇌ D-glucitol [periplasm]

360. D sorbitol transport via PEPPyr PTS, periplasmatic (SBTptspp)
   Phosphoenolpyruvate [cytosol] + D-glucitol [periplasm] → Pyruvate [cytosol] + D-Sorbitol 6-phosphate [cytosol]

361. D sorbitol transport in via proton symport, periplasmatic (SBTt6pp)
   H+ [periplasm] + D-glucitol [periplasm] ⇌ H+ [cytosol] + D-glucitol [cytosol]

362. selenite diffusion extracellular to periplasm (SELNItex)
   selenite [extracellular space] ⇌ selenite [periplasm]

363. selenate diffusion extracellular to periplasm (SELtex)
   selenate [extracellular space] ⇌ selenate [periplasm]

364. D-serine diffusion extracellular to periplasm (SER_Dtex)
   D-serine [extracellular space] ⇌ D-serine [periplasm]

365. d_Serine transport via proton symport, periplasmatic (DSERt2rpp)
   H+ [periplasm] + D-serine [periplasm] ⇌ H+ [cytosol] + D-serine [cytosol]

366. L-serine diffusion extracellular to periplasm (SER_Ltex)
   L-serine [extracellular space] ⇌ L-serine [periplasm]

367. Major Facilitator (Mfs) Tcdb:2.A.18.8.1, periplasmatic (r2471pp)
   H+ [periplasm] + L-serine [periplasm] → H+ [cytosol] + L-serine [cytosol]

368. Major Facilitator (Mfs) Tcdb:2.A.1.44.1, periplasmatic (r2526pp)
   L-serine [periplasm] ⇌ L-serine [cytosol]

369. Siroheme diffusion extracellular to periplasm (SHEMEtex)
   Siroheme [extracellular space] ⇌ Siroheme [periplasm]

370. Siroheme transport via ABC system, periplasmatic (SHEMEabcpp)
   ATP [cytosol] + H2O [cytosol] + Siroheme [periplasm] → ADP [cytosol] + H+ [cytosol] + phosphate [cytosol] + Siroheme [cytosol]

371. sulfate diffusion extracellular to periplasm (SO4tex)
   sulfate [extracellular space] ⇌ sulfate [periplasm]

372. sulfate transport via ABC system, periplasmatic (SULabcpp), EC 3.6.3.25
   ATP [cytosol] + H2O [cytosol] + sulfate [periplasm] → ADP [cytosol] + H+ [cytosol] + phosphate [cytosol] + sulfate [cytosol]

373. Spermidine diffusion extracellular to periplasm (SPMDtex)
   Spermidine [extracellular space] ⇌ Spermidine [periplasm]

374. spermidine transport via ABC system, periplasmatic (SPMDabcpp), EC 3.6.3.31
   ATP [cytosol] + H2O [cytosol] + Spermidine [periplasm] → ADP [cytosol] + H+ [cytosol] + phosphate [cytosol] + Spermidine [cytosol]

375. Sucrose diffusion extracellular to periplasm (SUCRtex)
   Sucrose [extracellular space] ⇌ Sucrose [periplasm]

376. sucrose transport via PEP:Pyr PTS, periplasmatic (SUCptspp)
   Phosphoenolpyruvate [cytosol] + Sucrose [periplasm] → Pyruvate [cytosol] + Sucrose 6-phosphate [cytosol]

377. Thiamin diffusion extracellular to periplasm (THMtex)
   Thiamin [extracellular space] ⇌ Thiamin [periplasm]

378. thiamine transport via ABC system, periplasmatic (THMabcpp)
   ATP [cytosol] + H2O [cytosol] + Thiamin [periplasm] → ADP [cytosol] + H+ [cytosol] + phosphate [cytosol] + Thiamin [cytosol]

379. L-threonine diffusion extracellular to periplasm (THR_Ltex)
   L-threonine [extracellular space] ⇌ L-threonine [periplasm]

380. L-threonine reversible transport via proton symport, periplasmatic (THRt2rpp)
   H+ [periplasm] + L-threonine [periplasm] ⇌ H+ [cytosol] + L-threonine [cytosol]

381. Trimethylamine N-oxide diffusion extracellular to periplasm (TMAOtex)
   Trimethylamine N-oxide [extracellular space] ⇌ Trimethylamine N-oxide [periplasm]

382. trimethylamine diffusion extracellular to periplasm (TMAtex)
   trimethylamine [extracellular space] ⇌ trimethylamine [periplasm]

383. Trehalose diffusion extracellular to periplasm (TREtex)
   Trehalose [extracellular space] ⇌ Trehalose [periplasm]

384. trehalose transport via PEP:Pyr PTS, periplasmatic (TREptspp), EC 2.7.1.69
   Phosphoenolpyruvate [cytosol] + Trehalose [periplasm] → Pyruvate [cytosol] + alpha,alpha-Trehalose 6-phosphate [cytosol]

385. L-tryptophan diffusion extracellular to periplasm (TRP_Ltex)
   L-tryptophan [extracellular space] ⇌ L-tryptophan [periplasm]

386. L-tryptophan reversible transport via proton symport, periplasmatic (TRPt2rpp)
   H+ [periplasm] + L-tryptophan [periplasm] ⇌ H+ [cytosol] + L-tryptophan [cytosol]

387. thiosulfate(2-) diffusion extracellular to periplasm (TSULtex)
   thiosulfate(2-) [extracellular space] ⇌ thiosulfate(2-) [periplasm]

388. thiosulfate transport via ABC system, periplasmatic (TSULabcpp), EC 3.6.3.25
   ATP [cytosol] + H2O [cytosol] + thiosulfate(2-) [periplasm] → ADP [cytosol] + H+ [cytosol] + phosphate [cytosol] + thiosulfate(2-) [cytosol]

389. tetradecanoate (n-C14:0) diffusion extracellular to periplasm (TTDCAtex)
   tetradecanoate (n-C14:0) [extracellular space] ⇌ tetradecanoate (n-C14:0) [periplasm]

390. Tetradecanoate transport via proton symport, periplasmatic (TTDCAt2pp)
   H+ [periplasm] + tetradecanoate (n-C14:0) [periplasm] → H+ [cytosol] + tetradecanoate (n-C14:0) [cytosol]

391. L-tyrosine diffusion extracellular to periplasm (TYR_Ltex)
   L-tyrosine [extracellular space] ⇌ L-tyrosine [periplasm]

392. L-tyrosine reversible transport via proton symport, periplasmatic (TYRt2rpp)
   H+ [periplasm] + L-tyrosine [periplasm] ⇌ H+ [cytosol] + L-tyrosine [cytosol]

393. uracil diffusion extracellular to periplasm (URAtex)
   uracil [extracellular space] ⇌ uracil [periplasm]

394. uracil transport in via proton symport, periplasmatic (URAt2pp)
   H+ [periplasm] + uracil [periplasm] → H+ [cytosol] + uracil [cytosol]

395. L-valine diffusion extracellular to periplasm (VAL_Ltex)
   L-valine [extracellular space] ⇌ L-valine [periplasm]

396. L-valine transport via ABC system, periplasmatic (VALabcpp)
   ATP [cytosol] + H2O [cytosol] + L-valine [periplasm] → ADP [cytosol] + H+ [cytosol] + phosphate [cytosol] + L-valine [cytosol]

397. L-valine reversible transport via proton symport, periplasmatic (VALt2rpp)
   H+ [periplasm] + L-valine [periplasm] ⇌ H+ [cytosol] + L-valine [cytosol]

398. Xanthine diffusion extracellular to periplasm (XANtex)
   Xanthine [extracellular space] ⇌ Xanthine [periplasm]

399. xanthine transport in via proton symport, periplasmatic (XANt2pp)
   H+ [periplasm] + Xanthine [periplasm] → H+ [cytosol] + Xanthine [cytosol]

400. xanthosine diffusion extracellular to periplasm (XTSNtex)
   xanthosine [extracellular space] ⇌ xanthosine [periplasm]

401. Xanthosine transport via proton symport (periplasm), periplasmatic (XTSNt2rpp)
   H+ [periplasm] + xanthosine [periplasm] ⇌ H+ [cytosol] + xanthosine [cytosol]

402. aldehydo-D-xylose diffusion extracellular to periplasm (XYL_Dtex)
   aldehydo-D-xylose [extracellular space] ⇌ aldehydo-D-xylose [periplasm]

403. D-xylose transport via ABC system, periplasmatic (XYLabcpp)
   ATP [cytosol] + H2O [cytosol] + aldehydo-D-xylose [periplasm] → ADP [cytosol] + H+ [cytosol] + phosphate [cytosol] + aldehydo-D-xylose [cytosol]

404. D-Xylose Reversible Transport, periplasmatic (XYLtpp)
   aldehydo-D-xylose [periplasm] ⇌ aldehydo-D-xylose [cytosol]

405. Zinc diffusion extracellular to periplasm (ZN2tex)
   Zinc [extracellular space] ⇌ Zinc [periplasm]

406. zinc transport via ABC system, periplasmatic (ZNabcpp), EC 3.6.3.5
   ATP [cytosol] + H2O [cytosol] + Zinc [periplasm] → ADP [cytosol] + H+ [cytosol] + phosphate [cytosol] + Zinc [cytosol]